One subsystem of 978_or_mb1_mdr_rdr_dp_mb2_lib_bz_fix (JorgeAEP/JorgeEspejel_MasterThesis), a genome-scale metabolic model of an organism or community that the file does not name: 3 reactions and 4 genes.
The model file names no subsystems; reactions are grouped by the subsystem or pathway that their identifiers have in BiGG, VMH, KEGG or MetaCyc, so a group may be only a fragment of its pathway.

1. Pyruvate carboxylase, EC 6.4.1.1
   ATP + Bicarbonate + Pyruvate -> ADP + H+ + Oxaloacetate + Phosphate  (cytosol)
   Genes: JMOCGI_01455

2. Pyruvate dehydrogenase (dihydrolipoamide dehydrogenase) reversible, EC 1.8.1.4
   Dihydrolipoamide + Nicotinamide adenine dinucleotide -> H+ + Lipoamide + Nicotinamide adenine dinucleotide - reduced  (cytosol)
   Genes: JMOCGI_01463 or JMOCGI_03162

3. Oxoglutarate dehydrogenase (lipoamide), EC 1.2.4.2
   2-Oxoglutarate + H+ + Lipoamide <-> CO2 + S Succinyldihydrolipoamide  (cytosol)
   Genes: JMOCGI_01007

Genes: JMOCGI_01007, JMOCGI_01455, JMOCGI_01463, JMOCGI_03162

Subsystem: TCA cycle